Nitrogen metabolism - Methanothermobacter sp. CaT2
KEGG pathway metc00910
Organism: Methanothermobacter sp. CaT2 (Prokaryotes > Archaea > Methanobacteriota > Methanothermobacter)
Projected from a reference pathway through KEGG orthologs, so not all of it need apply to this organism.
Class: Metabolism > Energy metabolism

Reactions:
* Ammonia => L-Glutamine. ATP + L-Glutamate + Ammonia <=> ADP + Orthophosphate + L-Glutamine (R00253, EC 6.3.1.2). Catalysed by glutamine synthetase: MTCT_1427.
* CO2 => HCO3-. HCO3- + H+ <=> CO2 + H2O (R10092, EC 4.2.1.1). Catalysed by carbonic anhydrase: MTCT_1437.
* Hydroxylamine => Ammonia. Ammonia + NAD+ + H2O <=> Hydroxylamine + NADH + H+ (R00143, EC 1.7.99.1). Catalysed by hydroxylamine reductase: MTCT_1320.
